Afipia (asaldivar93/cobra): Reactions with no subsystem (part 1 of 6)
Organism: an organism or community that the file does not name
1211 reactions and 2796 genes.

1. _5_FORMYL_THF_CYCLO_LIGASE_RXN
   ATP + 5-Formyltetrahydrofolate → 5,10-Methenyltetrahydrofolate + ADP + Phosphate  (cytosol)
   Genes: YER183C or AT5G13050 or G-7102 or EG11158

2. _METHYLENETHFDEHYDROG_NADP_RXN
   5,10-Methylenetetrahydrofolate + NADP+ ⇌ 5,10-Methenyltetrahydrofolate + NADPH  (cytosol)
   Genes: G-12417 or G-161 or G-3001 or G-3106 or G-6721 or HS02138 or G-55159 or EG10328

3. _METHENYLTHFCYCLOHYDRO_RXN
   5,10-Methenyltetrahydrofolate + H2O ⇌ 10-Formyltetrahydrofolate + H+  (cytosol)
   Genes: G-12417 or G-161 or G-3003 or G-3106 or G-6721 or HS02138 or G-55159 or HS00858 or EG10328

4. _GART_RXN
   N1-(5-Phospho-D-ribosyl)glycinamide + 10-Formyltetrahydrofolate ⇌ N2-Formyl-N1-(5-phospho-D-ribosyl)glycinamide + H+ + 5,6,7,8-Tetrahydrofolate  (cytosol)
   Genes: YDR408C or HS08358 or EG10799

5. _FGAMSYN_RXN
   ATP + N2-Formyl-N1-(5-phospho-D-ribosyl)glycinamide + L-Glutamine + H2O ⇌ H+ + L-Glutamate + ADP + Phosphate + Phosphoribosylformylglycineamidine  (cytosol)
   Genes: YGR061C or HS11329 or EG10797

6. _AIRS_RXN
   ATP + Phosphoribosylformylglycineamidine ⇌ H+ + ADP + Phosphate + 5-Aminoimidazole ribonucleotide  (cytosol)
   Genes: YGL234W or HS08358 or EG10798

7. _RXN0_742
   5-Aminoimidazole ribonucleotide + ATP + Bicarbonate → 2 H+ + 5-phosphoribosyl-5-carboxyaminoimidazole + ADP + Phosphate  (cytosol)
   Genes: EG10796

8. _RXN0_743
   5-phosphoribosyl-5-carboxyaminoimidazole → 5-amino-1-(5-phospho-D-ribosyl)imidazole-4-carboxylate  (cytosol)
   Genes: EG10793

9. _SAICARSYN_RXN
   ATP + 5-amino-1-(5-phospho-D-ribosyl)imidazole-4-carboxylate + 1-deoxy-1-(N6-lysino)-D-fructose → H+ + ADP + Phosphate + (S)-2-[5-Amino-1-(5-phospho-D-ribosyl)imidazole-4-carboxamido]succinate  (cytosol)
   Genes: YAR015W or HS05155 or EG10791

10. _AICARSYN_RXN
   (S)-2-[5-Amino-1-(5-phospho-D-ribosyl)imidazole-4-carboxamido]succinate ⇌ Fumarate + 5-Amino-1-(5-Phospho-D-ribosyl)imidazole-4-carboxamide  (cytosol)
   Genes: YLR359W or HS02059 or G-34506 or EG11314

11. _AICARTRANSFORM_RXN
   5-Amino-1-(5-Phospho-D-ribosyl)imidazole-4-carboxamide + 10-Formyltetrahydrofolate ⇌ 5-Formamido-1-(5-phospho-D-ribosyl)imidazole-4-carboxamide + 5,6,7,8-Tetrahydrofolate  (cytosol)
   Genes: YMR120C or YLR028C or HS06490 or EG10795

12. _IMPCYCLOHYDROLASE_RXN
   5-Formamido-1-(5-phospho-D-ribosyl)imidazole-4-carboxamide → IMP + H2O  (cytosol)
   Genes: G-11183 or YMR120C or YLR028C or HS06490 or EG10795

13. _IMP_DEHYDROG_RXN
   IMP + H2O + NAD+ ⇌ (9-D-Ribosylxanthine)-5'-phosphate + NADH + H+  (cytosol)
   Genes: IMPDH or HS02896 or HS11242 or EG10421

14. _XMPXAN_RXN
   (9-D-Ribosylxanthine)-5'-phosphate + H2O → Xanthosine + Phosphate  (cytosol)
   Genes: HS01216 or HS05981

15. _XANTHOSINEPHOSPHORY_RXN
   Xanthosine + Phosphate ⇌ Xanthine + Alpha-D-Ribose 1-phosphate  (cytosol)
   Genes: HS02151 or G85 or EG12159

16. _RXN0_5199
   Guanosine + Phosphate ⇌ Guanine + Alpha-D-Ribose 1-phosphate  (cytosol)
   Genes: HS02151 or G-44360 or G85 or EG10222 or EG12159

17. _GUANINE_DEAMINASE_RXN
   H+ + H2O + Guanine → Ammonia + Xanthine  (cytosol)
   Genes: HS04276 or G-17949 or G7502

18. _RXN0_901
   Xanthine + NAD+ + H2O → Urate + NADH + H+  (cytosol)
   Genes: G-11600 or AT4G34890 or G-10707 or HS08270 or G7487 or G7486 or G7485

19. _RXN0_1321
   Guanine34-in-tRNAs + 7-aminomethyl-7-deazaguanine ⇌ a 7-aminomethyl-7-deazaguanine at position 34 of a tRNA containing GUN anticodon + Guanine  (cytosol)
   Genes: G12WB-2962 or EG10996

20. _RXN0_1342
   (S)-S-adenosyl-L-methionine + a 7-aminomethyl-7-deazaguanine at position 34 of a tRNA containing GUN anticodon ⇌ an epoxyqueuosine at position 34 of a tRNA containing GUN anticodon + Adenine + L-Methionine + H+  (cytosol)
   Genes: G12WB-2964 or EG10812

21. _RXN_11319
   (S)-S-adenosyl-L-methionine + L-Tyrosine + NADPH ⇌ Dehydroglycine + P-Cresol + 5'-Deoxyadenosine + L-Methionine + NADP+ + H+  (cytosol)
   Genes: EG11590

22. _RXN0_6734
   (S)-S-adenosyl-L-methionine + 1-O-(methylphosphinato)-5-O-phosphonato-alpha-D-ribofuranose + A(H2) ⇌ 5-phosphonato-alpha-D-ribose cyclic-1,2-phosphate + Methane + 5'-Deoxyadenosine + L-Methionine + H+ + A  (cytosol)
   Genes: EG10719

23. _GLUCONATE_2_DEHYDROGENASE_RXN
   D-Gluconate + A → 2-Dehydro-D-gluconate + A(H2)  (cytosol)
   Genes: G-15999 or G-15998 or G-15997 or G-15994 or G-15995 or G-15996

24. _DEHYDOGLUCONOKINASE_RXN
   2-Dehydro-D-gluconate + ATP → H+ + 6-Phospho-2-dehydro-D-gluconate + ADP  (cytosol)

25. _11143_RXN
   6-Phospho-2-dehydro-D-gluconate + NADH + H+ → 6-Phospho-D-gluconate + NAD+  (cytosol)

26. _6PGLUCONDEHYDROG_RXN
   6-Phospho-D-gluconate + NAD+ → D-Ribulose 5-phosphate + CO2 + NADH  (cytosol)

27. _RIB5PISOM_RXN
   D-Ribose 5-phosphate ⇌ D-Ribulose 5-phosphate  (cytosol)
   Genes: G-395 or EG11827 or EG11443

28. _PHOSPHORIBULOKINASE_RXN
   D-Ribulose 5-phosphate + ATP ⇌ H+ + D-Ribulose 1,5-bisphosphate + ADP  (cytosol)
   Genes: G-396 or AT1G32060

29. _RIBULOSE_BISPHOSPHATE_CARBOXYLASE_RXN
   CO2 + D-Ribulose 1,5-bisphosphate + H2O → 2 3-Phospho-D-glycerate + 2 H+  (cytosol)
   Genes: G-526 or G-527 or G-10107 or G-10114 or AT5G38430 or AT1G67090 or AT5G38410 or ATCG00490 or AT5G38420 Closed in the default model.

30. _3PGAREARR_RXN
   3-Phospho-D-glycerate ⇌ D-Glycerate 2-phosphate  (cytosol)
   Genes: G-202 or G-3786 or G-3787 or G-9857 or G-11105 or G-11106 or SYNPCC7942_0485 or EG12296

31. _RXN_15513
   3-Phospho-D-glycerate ⇌ D-Glycerate 2-phosphate  (cytosol)
   Genes: EG11699 or YKL152C or HS09121 or HS10286 or HS10491 or G-3784

32. _2PGADEHYDRAT_RXN
   D-Glycerate 2-phosphate ⇌ Phosphoenolpyruvate + H2O  (cytosol)
   Genes: G-223 or G-203 or G-3282 or G-9181 or AT2G36530 or G-9856 or G-128 or G-9979 or G-11103 or HS01152 or HS10646 or HS03116 or YHR174W or SYNPCC7942_0639 or EG10258

33. _PEPDEPHOS_RXN
   H+ + Phosphoenolpyruvate + ADP → Pyruvate + ATP  (cytosol)
   Genes: G-3769 or G-3768 or G-9182 or G-9933 or G-9971 or HS07088 or HS00906 or SYNPCC7942_0098 or EG10804 or EG10803

34. _4_HYDROXY_2_KETOPIMELATE_LYSIS_RXN
   (4S)-4-hydroxy-2-oxoheptanedioate ⇌ Succinic semialdehyde + Pyruvate  (cytosol)
   Genes: G-2007

35. _DIHYDRODIPICSYN_RXN
   Pyruvate + L-Aspartate 4-semialdehyde → (2S,4S)-4-hydroxy-2,3,4,5-tetrahydrodipicolinate(2-) + H2O + H+  (cytosol)
   Genes: G-4942 or G-5065 or GM-DAPA or BSU16770 or EG10205

36. _RXN_14014
   (2S,4S)-4-hydroxy-2,3,4,5-tetrahydrodipicolinate(2-) + NADH + H+ → (2S)-2,3,4,5-tetrahydropyridine-2,6-dicarboxylate + NAD+ + H2O  (cytosol)
   Genes: G-5068 or G-4943 or G185E-7022 or EG10206

37. _TETHYDPICSUCC_RXN
   H2O + (2S)-2,3,4,5-tetrahydropyridine-2,6-dicarboxylate + Succinyl-CoA → N-Succinyl-2-L-amino-6-oxoheptanedioate + CoA  (cytosol)
   Genes: EG10207

38. _SUCCINYLDIAMINOPIMTRANS_RXN
   L-Glutamate + N-Succinyl-2-L-amino-6-oxoheptanedioate → 2-Oxoglutarate + N-Succinyl-LL-2,6-diaminoheptanedioate  (cytosol)
   Genes: G-5001 or EG10946 or EG10066

39. _ACETYLORNTRANSAM_RXN
   L-Glutamate + N-Acetyl-L-glutamate 5-semialdehyde ⇌ N2-Acetyl-L-ornithine + 2-Oxoglutarate  (cytosol)
   Genes: G-292 or YOL140W or G-8985 or EG10361 or G6944 or EG10066

40. _ISOCITDEH_RXN
   (+)-threo-isocitric acid + NADP+ ⇌ 2-Oxoglutarate + CO2 + NADPH  (cytosol)
   Genes: EG10489 or G-9207 or G-12551 or AT1G65930 or G-10013 or G185E-7615 or HP0027 or YLR174W or HS06502 or HS00021

41. _HISTAMINOTRANS_RXN
   3-(Imidazol-4-yl)-2-oxopropyl phosphate + L-Glutamate ⇌ L-Histidinol phosphate + 2-Oxoglutarate  (cytosol)
   Genes: G-212 or G-276 or EG10446

42. _BRANCHED_CHAINAMINOTRANSFERILEU_RXN
   L-Glutamate + (S)-3-Methyl-2-oxopentanoate ⇌ L-Isoleucine + 2-Oxoglutarate  (cytosol)
   Genes: G-9096 or YHR208W or G-9241 or G-9245 or EG10497

43. _BRANCHED_CHAINAMINOTRANSFERLEU_RXN
   L-Leucine + 2-Oxoglutarate ⇌ L-Glutamate + 4-Methyl-2-oxopentanoate  (cytosol)
   Genes: G-9096 or YHR208W or G-9241 or EG11040 or EG10497

44. _2KETO_4METHYL_PENTANOATE_DEHYDROG_RXN
   4-Methyl-2-oxopentanoate + CoA + NAD+ ⇌ Isovaleryl-CoA + CO2 + NADH  (cytosol)
   Genes: HS11696 or HS11695 or HS11697 or G-9089 or G-9088 or G-9091 or G-9092 or HS01727

45. _RXN0_2301
   Isovaleryl-CoA + ETF-Oxidized + H+ ⇌ 3-Methylbut-2-enoyl-CoA + ETF-Reduced  (cytosol)
   Genes: G-12368 or G-9098 or EG11811

46. _METHYLCROTONYL_COA_CARBOXYLASE_RXN
   3-Methylbut-2-enoyl-CoA + Bicarbonate + ATP ⇌ 3-Methylglutaconyl-CoA + ADP + Phosphate + H+  (cytosol)
   Genes: HS01269 or HS05575 or G-12380 or G-12381

47. _METHYLGLUTACONYL_COA_HYDRATASE_RXN
   H2O + 3-Methylglutaconyl-CoA ⇌ (3S)-3-hydroxy-3-methylglutaryl-CoA  (cytosol)
   Genes: HS07490 or G-12377 or G-43710

48. _HYDROXYMETHYLGLUTARYL_COA_LYASE_RXN
   (3S)-3-hydroxy-3-methylglutaryl-CoA → Acetoacetate + Acetyl-CoA  (cytosol)
   Genes: G-9191 or HS04116 or G-12374

49. _RXNI_2
   Succinyl-CoA + Acetoacetate → Succinate + Acetoacetyl-CoA  (cytosol)
   Genes: HP0691 or HP0692 or HS01447

50. _RXN_5901
   Acetoacetyl-CoA + NADPH + H+ → (3R)-3-Hydroxybutanoyl-CoA + NADP+  (cytosol)
   Genes: G-9969 or G-10357 or G-14621

51. _3_HYDROXBUTYRYL_COA_DEHYDRATASE_RXN
   (3R)-3-Hydroxybutanoyl-CoA ⇌ Crotonoyl-CoA + H2O  (cytosol)
   Genes: G6708

52. _BUTYRYL_COA_DEHYDROGENASE_RXN
   Crotonoyl-CoA + ETF-Reduced → Butanoyl-CoA + ETF-Oxidized + H+  (cytosol)
   Genes: G-93 or G-9255 or G-10257 or HS04619 Closed in the default model.

53. _R11_RXN
   Butanoyl-CoA + Acetate → 1-butanoate + Acetyl-CoA  (cytosol)
   Genes: G-10261

54. _N_ACETYLTRANSFER_RXN
   L-Glutamate + Acetyl-CoA → H+ + N-Acetyl-L-glutamate + CoA  (cytosol)
   Genes: G-289 or YJL071W or G18NG-12357 or YMR062C or EG10063

55. _ACETYLGLUTKIN_RXN
   N-Acetyl-L-glutamate + ATP ⇌ N-Acetyl-L-glutamyl 5-phosphate + ADP  (cytosol)
   Genes: G-290 or YER069W or EG10064

56. _N_ACETYLGLUTPREDUCT_RXN
   H+ + N-Acetyl-L-glutamyl 5-phosphate + NADPH ⇌ N-Acetyl-L-glutamate 5-semialdehyde + NADP+ + Phosphate  (cytosol)
   Genes: G-291 or YER069W or EG10065

57. _CITSYN_RXN
   Acetyl-CoA + H2O + Oxaloacetate → Citrate + CoA + H+  (cytosol)
   Genes: HP0026 or G185E-5050 or HS00768 or G-12149 or AT2G44350 or G-12552 or G-15977 or YPR001W or EG10402

58. _ACONITATEDEHYDR_RXN
   Citrate ⇌ Cis-Aconitate + H2O  (cytosol)
   Genes: G185E-5659 or G-10385 or G-10384 or G-12154 or AT4G35830 or HS02077 or HS04597 or YLR304C or EG12316 or EG11325

59. _ACONITATEHYDR_RXN
   Cis-Aconitate + H2O ⇌ (+)-threo-isocitric acid  (cytosol)
   Genes: G185E-5659 or AT4G35830 or HS04597 or HS02077 or YLR304C or EG12316 or EG11325

60. _ISOCIT_CLEAV_RXN
   (+)-threo-isocitric acid ⇌ Glyoxylate + Succinate  (cytosol)
   Genes: AT3G21720 or G185E-4594 or EG10022

61. _MALSYN_RXN
   Acetyl-CoA + H2O + Glyoxylate → H+ + L-Malate + CoA  (cytosol)
   Genes: G185E-6032 or AT5G03860 or YNL117W or YIR031C or G-16070 or HS04862 or EG20080 or EG10023

62. _MALATE_DEH_RXN
   Oxaloacetate + NADH + H+ ⇌ L-Malate + NAD+  (cytosol)
   Genes: G-3283 or G185E-5411 or G-9929 or HS07366 or AT5G09660 or AT1G53240 or AT2G22780 or G-15177 or G-15187 or AT3G47520 or HS00361 or G-17775 or EG10576

63. _FUMHYDR_RXN
   L-Malate ⇌ Fumarate + H2O  (cytosol)
   Genes: HP1325 or G185E-5263 or HS01735 or AT5G50950 or G-17782 or EG10357 or EG10356 or EG11162 or G6903 or EG10358

64. _MALEATE_ISOMERASE_RXN
   Maleate ⇌ Fumarate  (cytosol)
   Genes: G-80470 or G-11929 or G1G01-4207 or G-43957 or G-43970

65. _ASPARTASE_RXN
   Ammonia + Fumarate → 1-deoxy-1-(N6-lysino)-D-fructose  (cytosol)
   Genes: EG10095

66. _ARGSUCCINSYN_RXN
   1-deoxy-1-(N6-lysino)-D-fructose + L-Citrulline + ATP → H+ + N(omega)-(L-Arginino)succinate + Diphosphate + AMP  (cytosol)
   Genes: G-294 or YOL058W or HS05425

67. _ARGSUCCINLYA_RXN
   N(omega)-(L-Arginino)succinate → L-Arginine + Fumarate  (cytosol)
   Genes: G-295 or YHR018C or HS10034 or EG11223

68. _ARGINASE_RXN
   H2O + L-Arginine → Urea + Ornithine  (cytosol)
   Genes: G-288 or HS04231 or HS01388 or YPL111W or G-9005 or AT4G08900 or G-11434 or G-11435

69. _ORNCARBAMTRANSFER_RXN
   Ornithine + Carbamoyl phosphate ⇌ H+ + L-Citrulline + Phosphate  (cytosol)
   Genes: G-293 or G-185 or G-149 or YJL088W or HS00516 or AT1G75330 or G-17817 or EG10067 or EG10069

70. _ACETYLORNDEACET_RXN
   N2-Acetyl-L-ornithine + H2O ⇌ Ornithine + Acetate  (cytosol)
   Genes: G-298 or EG11286

71. _ACETATEKIN_RXN
   ADP + Acetyl phosphate ⇌ ATP + Acetate  (cytosol)
   Genes: G-103 or G-383 or G-229 or G-154 or G-10260 or GIO2-1257 or STM2468 or STM2469 or G-58764 or EG11809 or EG10027

72. _R322_RXN
   Precorrin 5 + (S)-S-adenosyl-L-methionine + H2O ⇌ Acetate + S-Adenosyl-L-homocysteine + Precorrin 6A + 2 H+  (cytosol)
   Genes: G-499

73. _RXN_9229
   (S)-S-adenosyl-L-methionine + 2-heptaprenyl-3-methyl-5-hydroxy-6-methoxy-1,4-benzoquinol ⇌ H+ + 2-[(2E,6E,10E,14E,18E,22E)-3,7,11,15,19,23,27-heptamethyloctacosa-2,6,10,14,18,22,26-heptaen-1-yl]-5,6-dimethoxy-3-methylbenzene-1,4-diol + S-Adenosyl-L-homocysteine  (cytosol)

74. _RXN_9227
   (S)-S-adenosyl-L-methionine + 2-[(2E,6E,10E,14E,18E,22E)-3,7,11,15,19,23,27-heptamethyloctacosa-2,6,10,14,18,22,26-heptaen-1-yl]-6-methoxybenzene-1,4-diol ⇌ H+ + 2-methoxy-3-methyl-6-all-trans-heptaprenyl-1,4-benzoquinol + S-Adenosyl-L-homocysteine  (cytosol)

75. _RXN_9225
   (S)-S-adenosyl-L-methionine + 2-heptaprenyl-6-hydroxyphenol ⇌ H+ + 2-[(2E,6E,10E,14E,18E,22E)-3,7,11,15,19,23,27-heptamethyloctacosa-2,6,10,14,18,22,26-heptaen-1-yl]-6-methoxyphenol + S-Adenosyl-L-homocysteine  (cytosol)

76. _RXN_9242
   (S)-S-adenosyl-L-methionine + 2-methoxy-6-[(2E,6E,10E,14E,18E,22E,26E,30E)-3,7,11,15,19,23,27,31,35-nonamethylhexatriaconta-2,6,10,14,18,22,26,30,34-nonaen-1-yl]benzene-1,4-diol ⇌ H+ + 2-methoxy-3-methyl-6-all-trans-nonaprenyl-1,4-benzoquinol + S-Adenosyl-L-homocysteine  (cytosol)

77. _21164_RXN
   (S)-S-adenosyl-L-methionine + 3-demethylubiquinol-9 ⇌ H+ + 2,3-dimethoxy-5-methyl-6-[(2E,6E,10E,14E,18E,22E,26E,30E)-3,7,11,15,19,23,27,31,35-nonamethylhexatriaconta-2,6,10,14,18,22,26,30,34-nonaen-1-yl]benzene-1,4-diol + S-Adenosyl-L-homocysteine  (cytosol)
   Genes: G-10586

78. _RXN_9240
   (S)-S-adenosyl-L-methionine + 2-nonaprenyl-6-hydroxyphenol ⇌ H+ + 2-methoxy-6-(all-trans-nonaprenyl)phenol + S-Adenosyl-L-homocysteine  (cytosol)

79. _RXN_9237
   (S)-S-adenosyl-L-methionine + 2-decaprenyl-5-hydroxy-6-methoxy-3-methyl-1,4-benzoquinol ⇌ H+ + Q10h2 + S-Adenosyl-L-homocysteine  (cytosol)
   Genes: HS05632 or G-55027

80. _RXN_9235
   (S)-S-adenosyl-L-methionine + 2-[(2E,6E,10E,14E,18E,22E,26E,30E,34E)-3,7,11,15,19,23,27,31,35,39-decamethyltetraconta-2,6,10,14,18,22,26,30,34,38-decaen-1-yl]-6-methoxybenzene-1,4-diol ⇌ H+ + 2-decaprenyl-6-methoxy-3-methyl-1,4-benzoquinol + S-Adenosyl-L-homocysteine  (cytosol)
   Genes: HS03347 or G-55028

81. _RXN_9233
   (S)-S-adenosyl-L-methionine + 2-decaprenyl-6-hydroxyphenol ⇌ H+ + 2-[(2E,6E,10E,14E,18E,22E,26E,30E,34E)-3,7,11,15,19,23,27,31,35,39-decamethyltetraconta-2,6,10,14,18,22,26,30,34,38-decaen-1-yl]-6-methoxyphenol + S-Adenosyl-L-homocysteine  (cytosol)
   Genes: G-55027

82. _RXN_11475
   (S)-S-adenosyl-L-methionine + Malonyl-[acyl-carrier protein] ⇌ Malonyl-[acp] methyl ester + S-Adenosyl-L-homocysteine  (cytosol)
   Genes: EG10119

83. _2_OCTAPRENYL_6_OHPHENOL_METHY_RXN
   (S)-S-adenosyl-L-methionine + 2-Octaprenyl-6-hydroxyphenol ⇌ H+ + 2-Octaprenyl-6-methoxyphenol + S-Adenosyl-L-homocysteine  (cytosol)
   Genes: EG11143

84. _2_OCTAPRENYL_6_METHOXYPHENOL_HYDROX_RXN
   2-Octaprenyl-6-methoxyphenol + O2 + NADPH + H+ → 2-Octaprenyl-6-methoxy-1,4-benzoquinol + H2O + NADP+  (cytosol)
   Genes: G-55024 or EG11324

85. _2_OCTAPRENYL_METHOXY_BENZOQ_METH_RXN
   (S)-S-adenosyl-L-methionine + 2-Octaprenyl-6-methoxy-1,4-benzoquinol ⇌ H+ + S-Adenosyl-L-homocysteine + 2-Octaprenyl-3-methyl-6-methoxy- 1,4-benzoquinol  (cytosol)
   Genes: EG11473

86. _DHHB_METHYLTRANSFER_RXN
   (S)-S-adenosyl-L-methionine + 2-Octaprenyl-3-methyl-5-hydroxy-6-methoxy-1,4-benzoquinol ⇌ H+ + Ubiquinol-8 + S-Adenosyl-L-homocysteine  (cytosol)
   Genes: EG11143

87. _RXN_13826
   (S)-S-adenosyl-L-methionine + NNXVOJHDIACVHI-DLNMIVMTSA-H ⇌ Precorrin 8 + S-Adenosyl-L-homocysteine + 2 H+  (cytosol)
   Genes: G-489

88. _RXN_13824
   (S)-S-adenosyl-L-methionine + Precorrin 6B + H+ ⇌ NNXVOJHDIACVHI-DLNMIVMTSA-H + S-Adenosyl-L-homocysteine + CO2  (cytosol)
   Genes: G-489

89. _RXN_8675
   (S)-S-adenosyl-L-methionine + 3,3',3'',3'''-[(12S,13S)-3,8,13,17-tetrakis(carboxymethyl)-13-methyl-5,10,12,13,20,24-hexahydroporphyrin-2,7,12,18-tetrayl]tetrapropanoic acid ⇌ S-Adenosyl-L-homocysteine + Dihydrosirohydrochlorin  (cytosol)
   Genes: G-508 or STM3477 or G-9411 or G3O-32035 or EG10188

90. _211133_RXN
   (S)-S-adenosyl-L-methionine + Precorrin 4 ⇌ Precorrin 5 + S-Adenosyl-L-homocysteine + H+  (cytosol)
   Genes: G-498

91. _211131_RXN
   (S)-S-adenosyl-L-methionine + Precorrin 3B ⇌ 2 H+ + Precorrin 4 + S-Adenosyl-L-homocysteine  (cytosol)
   Genes: G-497

92. _211130_RXN
   (S)-S-adenosyl-L-methionine + Dihydrosirohydrochlorin ⇌ H+ + S-Adenosyl-L-homocysteine + Precorrin 3 A  (cytosol)
   Genes: G-509

93. _UROPORIIIMETHYLTRANSA_RXN
   (S)-S-adenosyl-L-methionine + Uroporphyrinogen III ⇌ H+ + S-Adenosyl-L-homocysteine + 3,3',3'',3'''-[(12S,13S)-3,8,13,17-tetrakis(carboxymethyl)-13-methyl-5,10,12,13,20,24-hexahydroporphyrin-2,7,12,18-tetrayl]tetrapropanoic acid  (cytosol)
   Genes: G-508 or G-9411 or STM3477 or G3O-32035 or EG10188

94. _RXN1G_2527
   (S)-S-adenosyl-L-methionine + a cis,cis-delta19-37-C56:2-[acp] + H2O ⇌ a cis-delta19-37-hydroxy-38-methyl-C57:1-[acp] + S-Adenosyl-L-homocysteine + H+  (cytosol)
   Genes: G185E-4785

95. _RXN_15342
   (S)-S-adenosyl-L-methionine + a trans-delta18-37-hydroxy-20,38-dimethyl-C58:1-[acp] ⇌ a trans-delta18-37-methoxy-20,38-dimethyl-C58:1-[acp] + S-Adenosyl-L-homocysteine + H+  (cytosol)
   Genes: G185E-4786

96. _RXN_15340
   (S)-S-adenosyl-L-methionine + a cis-delta19-37-hydroxy-38-methyl-C57:1-[acp] ⇌ a cis-delta19-37-methoxy-38-methyl-C57:1-[acp] + S-Adenosyl-L-homocysteine + H+  (cytosol)
   Genes: G185E-4786

97. _RXN1G_3660
   (S)-S-adenosyl-L-methionine + a cis-delta21-39-hydroxy-40-methyl-C59:1-[acp] ⇌ a trans-delta20-39-hydroxy-40-methyl-C60:1-[acp] + S-Adenosyl-L-homocysteine + H+  (cytosol)
   Genes: G185E-4788

98. _RXN1G_3641
   (S)-S-adenosyl-L-methionine + a cis-delta21-39-oxo-40-methyl-C59:1-[acp] ⇌ a cis-keto-C60-meroacyl-[acp] + S-Adenosyl-L-homocysteine + H+  (cytosol)
   Genes: G185E-4787

99. _RXN1G_3613
   (S)-S-adenosyl-L-methionine + a cis,cis-delta21,39-C58:2-[acp] + H2O ⇌ a cis-delta21-39-hydroxy-40-methyl-C59:1-[acp] + S-Adenosyl-L-homocysteine + H+  (cytosol)
   Genes: G185E-4785

100. _RXN1G_3256
   (S)-S-adenosyl-L-methionine + a trans-delta18-37-methoxy-20,38-dimethyl-C58:1-[acp] ⇌ a trans-methoxy-C60-meroacyl-[acp] + S-Adenosyl-L-homocysteine + H+  (cytosol)
   Genes: G185E-4635

101. _RXN1G_3232
   (S)-S-adenosyl-L-methionine + a cis-delta19-37-hydroxy-38-methyl-C57:1-[acp] ⇌ a trans-delta18-37-hydroxy-20,38-dimethyl-C58:1-[acp] + S-Adenosyl-L-homocysteine + H+  (cytosol)
   Genes: G185E-4788

102. _RXN1G_2544
   (S)-S-adenosyl-L-methionine + a cis-delta19-37-methoxy-38-methyl-C57:1-[acp] ⇌ a cis-methoxy-C59-meroacyl-[acp] + S-Adenosyl-L-homocysteine + H+  (cytosol)
   Genes: G185E-4787

103. _RXN1G_45
   2 (S)-S-adenosyl-L-methionine + a cis,cis-delta19,31-C50:2-[acp] ⇌ 2 S-Adenosyl-L-homocysteine + 2 H+ + a C52-alpha-meroacyl-[acp]  (cytosol)
   Genes: G185E-4787 or G185E-4597

104. _RXN_7605
   (S)-S-adenosyl-L-methionine + Demethylated-methyl-acceptors ⇌ S-Adenosyl-L-homocysteine + Methylated-methyl-acceptors + H+  (cytosol)

105. _ADENOSYLHOMOCYSTEINASE_RXN
   S-Adenosyl-L-homocysteine + H2O ⇌ L-Homocysteine + Adenosine  (cytosol)
   Genes: G-6562 or HS02273

106. _ADENODEAMIN_RXN
   Adenosine + H2O + H+ → Inosine + Ammonia  (cytosol)
   Genes: HS02191 or EG10030

107. _INOPHOSPHOR_RXN
   Inosine + Phosphate ⇌ Hypoxanthine + Alpha-D-Ribose 1-phosphate  (cytosol)
   Genes: HS02151 or G85 or EG10222 or EG12159

108. _RXN_7682
   Hypoxanthine + NAD+ + H2O → Xanthine + NADH + H+  (cytosol)
   Genes: AT4G34890 or G-11600 or HS08270 or G7487 or G7486 or G7485

109. _RXN0_1402
   Alpha-D-Ribose 1-phosphate + ATP → ADP + 1,5-di-O-phosphonato-alpha-D-ribofuranose + H+  (cytosol)

110. _PHOSPHORIBOKINASE_RXN
   D-Ribose 5-phosphate + ATP ⇌ ADP + 1,5-di-O-phosphonato-alpha-D-ribofuranose + H+  (cytosol)

111. _HOMOCYSMETB12_RXN
   5-Methyltetrahydrofolate + L-Homocysteine → L-Methionine + 5,6,7,8-Tetrahydrofolate  (cytosol)
   Genes: G-80661 or G-80662 or G-80663 or G-7001 or G18NG-11090 or HS04076 or G-58242 or EG10587

112. _RXN_16165
   formylmethionine tRNA + L-Methionine + ATP ⇌ L-methionyl-tRNAfmet + Diphosphate + AMP  (cytosol)
   Genes: EG10586

113. _METHIONINE__TRNA_LIGASE_RXN
   TRNA(Met) + L-Methionine + ATP ⇌ L-Methionyl-tRNA (Met) + Diphosphate + AMP  (cytosol)
   Genes: EG10586

114. _S_ADENMETSYN_RXN
   ATP + L-Methionine + H2O ⇌ (S)-S-adenosyl-L-methionine + Phosphate + Diphosphate  (cytosol)
   Genes: YLR180W or YDR502C or AT1G02500 or G-6542 or G-9126 or G-10634 or G-11129 or HP0197 or HS07715 or HS09847 or HS00531 or EG10589

115. _HEMN_RXN
   Coproporphyrinogen III + 2 (S)-S-adenosyl-L-methionine → 2 CO2 + 2 5'-Deoxyadenosine + 2 L-Methionine + Protoporphyrinogen IX  (cytosol)
   Genes: G-44425 or EG11836

116. _PYRIMSYN1_RXN
   (S)-S-adenosyl-L-methionine + 5-Aminoimidazole ribonucleotide ⇌ 4-Amino-2-methyl-5-phosphomethylpyrimidine + 5'-Deoxyadenosine + L-Methionine + Formate + Carbon monoxide + 3 H+  (cytosol)
   Genes: AT2G29630 or G-11356 or BSU08790 or EG11585

117. _PYRIMSYN3_RXN
   4-Amino-2-methyl-5-phosphomethylpyrimidine + ATP ⇌ 2-Methyl-4-amino-5-hydroxymethylpyrimidine diphosphate + ADP  (cytosol)
   Genes: AT1G22940 or BSU11710 or G3O-33466 or G3O-34143 or G7135

118. _RXN_12611
   (2R,5Z)-4-methyl-5-[2-(phosphonatooxy)ethylidene]-2,5-dihydro-1,3-thiazole-2-carboxylate + 2-Methyl-4-amino-5-hydroxymethylpyrimidine diphosphate + 2 H+ ⇌ Thiamin monophosphate + CO2 + Diphosphate  (cytosol)
   Genes: EG11586

119. _THI_P_KIN_RXN
   Thiamin monophosphate + ATP → Thiamine diphosphate + ADP  (cytosol)
   Genes: BSU05900 or G6234

120. _BM_Cofactors
   1.615e-07 Thiamine diphosphate [cytosol] + 1.615e-07 Riboflavin [cytosol] + 6.3e-11 Adenosylcobalamin [cytosol] + 2.2e-07 Ubiquinol [intramembrane] + 3.38667e-07 CoA [cytosol] + 2.2e-07 FMN [cytosol] + 2.21e-07 10-Formyltetrahydrofolate [cytosol] + 2.21e-07 FAD [cytosol] + 2.2e-07 Reduced glutathione [cytosol] + 2.23e-07 2-Octaprenylphenol [cytosol] + 2.23e-07 5,10-Methylenetetrahydrofolate [cytosol] + 2.23e-07 Pyridoxal 5'-phosphate [cytosol] + 2.21e-07 (S)-S-adenosyl-L-methionine [cytosol] + 2.23e-07 5,6,7,8-Tetrahydrofolate [cytosol] + 1e-07 Menaquinol [intramembrane] + 2.2e-07 Protoheme [cytosol] → Cofactors [cytosol]

121. _BIOMASS
   0.73224 Amino_Acids + 0.73224 FAME + 0.73224 Phospholipids + 0.73224 Intracellular_Metabolites + 0.73224 Cofactors + 0.73224 Peptidoglycan + 0.73224 RNA + 0.73224 DNA + 0.73224 Ectoine + 0.73224 Carbohydrates + 0.0063 ATP + 0.0063 H2O + 0.001 NADPH + 0.002 NADH → biomass + 0.0063 ADP + 0.0063 Phosphate + 0.00772769 H+ + 0.001 NADP+ + 0.002 NAD+  (cytosol)

122. _RXN_15732
   2 Fe4S4(+) + 6-hydroxymethyl dihydropterin + A(H2) + 2 1-{4-[(6S,6aR,7R)-3-amino-6,7-dimethyl-1-oxo-1,2,5,6,6a,7-hexahydroimidazo[1,5-f]pteridin-8(9H)-yl]phenyl}-1-deoxy-5-O-(5-O-{[(1S)-1,3-dicarboxypropoxy](hydroxy)phosphoryl}-alpha-D-ribofuranosyl)-D-ribitol + 2 (S)-S-adenosyl-L-methionine ⇌ 2 Fe4S4(2+) + A + 2 5'-Deoxyadenosine + 2 7,8-dihydromethanopterin + 2 2-amino-6-[1-hydroxyethyl]-7-methyl-7,8-dihydropterin + 2 L-Methionine  (cytosol)
   Genes: G-34504

123. _R221_RXN
   1-Octanol + A ⇌ Octanal + A(H2)  (cytosol)
   Genes: G-111

124. _R222_RXN
   Octanal + NAD+ + H2O → Octanoate (n-C8:0) + NADH + 2 H+  (cytosol)
   Genes: HS01061 or HS06992 or G-112

125. _R223_RXN
   Octanoate (n-C8:0) + ATP + CoA ⇌ Octanoyl-CoA (n-C8:0CoA) + AMP + Diphosphate  (cytosol)
   Genes: G-113 or G-14690 or YER015W

126. _RXN_13613
   Octanoyl-CoA (n-C8:0CoA) + Malonyl-[acyl-carrier protein] + H+ → 3-Oxodecanoyl-[acyl-carrier protein] + CO2 + CoA  (cytosol)
   Genes: G-15305

127. _RXN_9228
   2-methoxy-3-methyl-6-all-trans-heptaprenyl-1,4-benzoquinol + O2 + A(H2) ⇌ 2-heptaprenyl-3-methyl-5-hydroxy-6-methoxy-1,4-benzoquinol + H2O + A  (cytosol)

128. _RXN_9243
   2-methoxy-3-methyl-6-all-trans-nonaprenyl-1,4-benzoquinol + O2 + A(H2) ⇌ 3-demethylubiquinol-9 + H2O + A  (cytosol)
   Genes: G-10591 or G-10592

129. _RXN_9236
   2-decaprenyl-6-methoxy-3-methyl-1,4-benzoquinol + O2 + A(H2) ⇌ 2-decaprenyl-5-hydroxy-6-methoxy-3-methyl-1,4-benzoquinol + H2O + A  (cytosol)
   Genes: HS09521 or G-55031

130. _RXN_12104
   an epoxyqueuosine at position 34 of a tRNA containing GUN anticodon + A(H2) ⇌ a queuosine34 in tRNA + A + H2O  (cytosol)
   Genes: G12WB-675 or HP0100 or G7843

131. _OCTAPRENYL_METHYL_METHOXY_BENZOQ_OH_RXN
   2-Octaprenyl-3-methyl-6-methoxy- 1,4-benzoquinol + O2 + A(H2) ⇌ 2-Octaprenyl-3-methyl-5-hydroxy-6-methoxy-1,4-benzoquinol + H2O + A  (cytosol)
   Genes: G-55024 or G6365

132. _RXN_15198
   Tyramine + A + H2O → 4-Hydroxyphenylacetaldehyde + A(H2) + Ammonia  (cytosol)

133. _RXN_15339
   a trans-delta20-39-hydroxy-40-methyl-C60:1-[acp] + A ⇌ a trans-delta20-39-oxo-40-methyl-C60:1-[acp] + A(H2)  (cytosol)
   Genes: G185E-4279

134. _RXN_15338
   a cis-delta21-39-hydroxy-40-methyl-C59:1-[acp] + A ⇌ a cis-delta21-39-oxo-40-methyl-C59:1-[acp] + A(H2)  (cytosol)
   Genes: G185E-4279

135. _RXN1G_1530
   3-oxo-C87-trans-keto-mycolate-pks13 + A(H2) ⇌ C87-trans-keto-mycolate-pks13 + A  (cytosol)
   Genes: G185E-6745

136. _RXN1G_1529
   3-oxo-C86-cis-keto-mycolate-pks13 + A(H2) ⇌ C86-cis-keto-mycolate-pks13 + A  (cytosol)
   Genes: G185E-6745

137. _RXN1G_1528
   3-oxo-C86-trans-methoxy-mycolate-pks13 + A(H2) ⇌ C86-trans-methoxy-mycolate-pks13 + A  (cytosol)
   Genes: G185E-6745

138. _RXN1G_1527
   3-oxo-C85-cis-methoxy-mycolate-pks13 + A(H2) ⇌ C85-cis-methoxy-mycolate-pks13 + A  (cytosol)
   Genes: G185E-6745

139. _RXN1G_1486
   3-oxo-C78-alpha-mycolate-pks13 + A(H2) ⇌ C78-alpha-mycolate-pks13 + A  (cytosol)
   Genes: G185E-6745

140. _RXN_6081
   (S)-2-Acetolactate + A + H+ → Diacetyl + CO2 + A(H2)  (cytosol)

141. _RXN_11036
   Diacetyl + NADH + H+ → R Acetoin + NAD+  (cytosol)
   Genes: YAL060W

142. _RR_BUTANEDIOL_DEHYDROGENASE_RXN
   R Acetoin + NADH + H+ ⇌ (2R,3R)-butane-2,3-diol + NAD+  (cytosol)
   Genes: YAL060W

143. _RXN_11035
   R Acetoin + NADH + H+ ⇌ (2R,3S)-butane-2,3-diol + NAD+  (cytosol)
   Genes: G-6713 or G-17774

144. _RXN_11034
   (3S)-3-hydroxybutan-2-one + NADH + H+ ⇌ (2R,3S)-butane-2,3-diol + NAD+  (cytosol)
   Genes: YAL060W

145. _RXN_11032
   Diacetyl + NADH + H+ → (3S)-3-hydroxybutan-2-one + NAD+  (cytosol)
   Genes: G-6713 or G-6763 or G-17774 or EG12133

146. _SS_BUTANEDIOL_DEHYDROGENASE_RXN
   (3S)-3-hydroxybutan-2-one + NADH + H+ ⇌ (2S,3S)-butane-2,3-diol + NAD+  (cytosol)
   Genes: G-6763 or G-6731 or G-17774

147. _RXN_11738
   2-hydroxy-3-sulfopropanoic acid + A ⇌ 3spyr + A(H2)  (cytosol)
   Genes: G-12225

148. _RXN_11737
   3spyr + L-Glutamate → L-Cysteate + 2-Oxoglutarate  (cytosol)
   Genes: G-12235 or G-12236

149. _RXN_7774
   H+ + 2-Oxoglutarate → Succinic semialdehyde + CO2  (cytosol)
   Genes: G-10533 or G-14847

150. _SUCCSEMIALDDEHYDROG_RXN
   Succinic semialdehyde + NADP+ + H2O → Succinate + NADPH + 2 H+  (cytosol)
   Genes: G185E-4354 or G-12089 or G-14848 or G-14940 or EG11329

151. _RXN0_268
   Propanoyl-CoA + Succinate ⇌ CH3-CH2-COO(-) + Succinyl-CoA  (cytosol)
   Genes: G-17807 or G7517

152. _PROPIONATE__COA_LIGASE_RXN
   CoA + CH3-CH2-COO(-) + ATP → Propanoyl-CoA + Diphosphate + AMP  (cytosol)
   Genes: G-478 or G-10393 or G6200 or EG11448 Closed in the default model.

153. _2_OXOBUTYRATE_SYNTHASE_RXN
   CO2 + Propanoyl-CoA + H+ + 2 Reduced ferredoxin → 2-Oxobutanoate + CoA + 2 Oxidized ferredoxin  (cytosol)
   Genes: G-9244

154. _ACETOOHBUTSYN_RXN
   H+ + Pyruvate + 2-Oxobutanoate ⇌ (S)-2-Aceto-2-hydroxybutanoate + CO2  (cytosol)
   Genes: G-9238 or G-9236 or G-34518 or G-34519 or EG10501 or G8221 or EG10502 or EG10494 or EG10499 or EG10500

155. _ACETOOHBUTREDUCTOISOM_RXN
   H+ + (S)-2-Aceto-2-hydroxybutanoate + NADPH → (R)-2,3-Dihydroxy-3-methylpentanoate + NADP+  (cytosol)
   Genes: G-34522 or EG10495

156. _DIHYDROXYMETVALDEHYDRAT_RXN
   (R)-2,3-Dihydroxy-3-methylpentanoate → (S)-3-Methyl-2-oxopentanoate + H2O  (cytosol)
   Genes: G-9240 or G-9250 or G-34523 or EG10496

157. _RXN_16062
   (S)-2-Aceto-2-hydroxybutanoate + NADH + H+ → (R)-2,3-Dihydroxy-3-methylpentanoate + NAD+  (cytosol)
   Genes: G-9239 or G-9251

158. _2_OXOGLUTARATE_SYNTHASE_RXN
   CO2 + H+ + 2 Reduced ferredoxin + Succinyl-CoA ⇌ 2-Oxoglutarate + CoA + 2 Oxidized ferredoxin  (cytosol)
   Genes: HP0591 or HP0590 or HP0589 or HP0588 or G-9205 or G-9204 or G-9742 or G-9741 or G-9740 or G-9739 or G185E-6687 or G185E-6686 or G-9244

159. _GABATRANSAM_RXN
   4-Aminobutanoate + 2-Oxoglutarate ⇌ Succinic semialdehyde + L-Glutamate  (cytosol)
   Genes: G-8992 or HS02477 or YGR019W or G-11472 or G6646 or EG10361

160. _GLUTAMATE_N_ACETYLTRANSFERASE_RXN
   L-Glutamate + N2-Acetyl-L-ornithine → N-Acetyl-L-glutamate + Ornithine  (cytosol)
   Genes: G-289 or YMR062C

161. _ORNITHINE_CYCLODEAMINASE_RXN
   Ornithine → L-Proline + Ammonia  (cytosol)
   Genes: G-44138 or G-9007

162. _PROLINE__TRNA_LIGASE_RXN
   TRNA(Pro) + L-Proline + ATP ⇌ L-Prolyl-tRNA(Pro) + Diphosphate + AMP  (cytosol)
   Genes: EG10770

163. _PROLINE_RACEMASE_RXN
   L-Proline → (2R)-pyrrolidine-2-carboxylic acid  (cytosol)
   Genes: G-9587

164. _12141_RXN
   (2R)-pyrrolidine-2-carboxylic acid + a PrdC protein with thiol/selenol residues ⇌ 5-Aminopentanoate + a PrdC protein with a selenide-sulfide bridge  (cytosol)
   Genes: G-88 or G-320

165. _BM_Amino_Acids
   0.000475423 L-Alanine + 0.000225199 L-Arginine + 0.000236767 L-Asparagine + 0.000279267 1-deoxy-1-(N6-lysino)-D-fructose + 4.5895e-05 L-Cysteine + 0.000416293 L-Glutamate + 0.000178292 L-Glutamine + 9.11846e-05 L-Histidine + 0.000469657 Glycine + 0.00024788 L-Isoleucine + 0.000364381 L-Leucine + 0.000263043 L-Lysine + 0.000183731 L-Phenylalanine + 0.000206267 L-Proline + 0.000221448 L-Serine + 0.000253423 L-Threonine + 7.34606e-05 L-Tryptophan + 0.000130224 L-Tyrosine + 0.000350543 L-Valine → Amino_Acids  (cytosol)

166. _ORNITHINE_GLU_AMINOTRANSFERASE_RXN
   Ornithine + 2-Oxoglutarate ⇌ L-Glutamate + L-Glutamate 5-semialdehyde  (cytosol)
   Genes: G-277 or G-5882 or HS00832 or YLR438W or G-8985 or G-14643 or AT5G46180

167. _R101_RXN
   L-Aspartate 4-semialdehyde + L-Glutamate → L-2,4-Diaminobutanoate + 2-Oxoglutarate  (cytosol)
   Genes: G-130 or G-18 or G-11721 or G-11911 or G-12135 or G-58273

168. _RXN_7751
   (2S,3S)-2-amino-3-methylbutanedioate + 2-Oxoglutarate ⇌ L-Glutamate + (2S)-2-methyl-3-oxobutanedioic acid  (cytosol)

169. _GLYCINE_AMINOTRANSFERASE_RXN
   Glyoxylate + L-Glutamate → Glycine + 2-Oxoglutarate  (cytosol)
   Genes: AGT1 or AT1G23310 or AT1G70580

170. _RXN_12912
   2-Oxoglutarate + Aminated-Amine-Donors ⇌ L-Glutamate + Deaminated-Amine-Donors  (cytosol)

171. _GLUTAMATE_DEHYDROGENASE_RXN
   L-Glutamate + H2O + NAD+ → 2-Oxoglutarate + Ammonia + NADH + H+  (cytosol)
   Genes: G-8963 or G-8964 or AT5G18170 or AT5G07440 or YDL215C Closed in the default model.

172. _2OXOGLUTARATEDEH_RXN
   2-Oxoglutarate + CoA + NAD+ → Succinyl-CoA + CO2 + NADH  (cytosol)
   Genes: EG10979 or EG10980 or EG10543 or HS01727 or HS04324 or HS02832 or SYNPCC7942_1198

173. _HOMSUCTRAN_RXN
   L-Homoserine + Succinyl-CoA → O-Succinyl-L-homoserine + CoA  (cytosol)
   Genes: EG10581

174. _O_SUCCHOMOSERLYASE_RXN
   O-Succinyl-L-homoserine + L-Cysteine → L-Cystathionine + Succinate + H+  (cytosol)
   Genes: HP0106 or YJR130C or EG10582

175. _RXN_15131
   L-Cystathionine ⇌ 2amac + L-Homocysteine  (cytosol)

176. _RXN_15124
   2amac ⇌ 2-iminiopropanoate  (cytosol)
   Genes: G-6543 or HS05952 or HS06616 or EG10990 or G7624 or EG10930 or EG11623 or AT4G23600 or G-7984 or HS04050 or G7622 or EG10193 or EG10192 or EG11005 or G-17745 or EG10249 or G-7983 or HS06422 or G-11453 or G-12196 or G-12230 or EG10564 or EG10583 or G7038 or YGL184C or G-58293 or YFR055W or AT3G57050

177. _RXN_15127
   2-iminiopropanoate + H2O → Pyruvate + Ammonia  (cytosol)
   Genes: STM4458

178. _DLACTDEHYDROGNAD_RXN
   Pyruvate + NADH + H+ → D-Lactate + NAD+  (cytosol)
   Genes: G-6662 or G-9945 or G-11851 or GIO2-1460 or G592

179. _PYRUVFORMLY_RXN
   Pyruvate + CoA → Formate + Acetyl-CoA  (cytosol)
   Genes: G-9371 or G-9974 or G-15453 or EG10701 or G7627

180. _ACETALD_DEHYDROG_RXN
   Acetyl-CoA + NADH + H+ ⇌ Acetaldehyde + CoA + NAD+  (cytosol)
   Genes: G-80416 or G-101 or G-521 or G-8866 or G-9793 or GIO2-535 or STM2463 or EG10031 or M014 or G7285

181. _ALCOHOL_DEHYDROG_RXN
   Acetaldehyde + NADH + H+ ⇌ Ethanol + NAD+  (cytosol)
   Genes: HS08983 or G-8608 or G-9977 or G-11534 or G-11535 or G-11540 or G-101 or G-14976 or GIO2-535 or YOL086C or YMR303C or YMR083W or YBR145W or G18NG-9876 or STM2461 or EG10031 or G6775

182. _R141_RXN
   Acetylen + H2O ⇌ Acetaldehyde  (cytosol)
   Genes: G-10130

183. _RXN0_5507
   (2R,3S)-3-(2-amino-4-oxo-3,4,7,8-tetrahydropteridin-6-yl)-2,3-dihydroxypropyl tetrahydrogen triphosphate + H2O ⇌ Acetaldehyde + 6-carboxy-5,6,7,8-tetrahydropterin + Inorganic triphosphate + 2 H+  (cytosol)
   Genes: BSU13730 or G7431